AGORA2 Escherichia coli PA22: Glycine, serine, alanine, and threonine metabolism
Organism: Escherichia coli PA22
20 reactions and 23 genes.

1. aspartate kinase, irreversible
   L-aspartate + ATP => 4-Phospho-L-aspartate + ADP  (cytosol)
   Genes: 1005497.3.195.peg or 1005497.3.5087.peg or 1005497.3.5352.peg

2. aspartate-semialdehyde dehydrogenase, EC 1.2.1.11
   L-Aspartate 4-semialdehyde + Nicotinamide adenine dinucleotide phosphate + hydrogenphosphate <=> 4-Phospho-L-aspartate + proton + Nicotinamide adenine dinucleotide phosphate - reduced  (cytosol)
   Genes: 1005497.3.4600_2.peg

3. choline dehydrogenase, EC 1.1.1.-, 1.1.1.1
   Choline + Nicotinamide adenine dinucleotide => betaine aldehyde + proton + Nicotinamide adenine dinucleotide - reduced  (cytosol)
   Genes: ECPA22_RS22480

4. betaine-aldehyde dehydrogenase, EC 1.2.1.8
   betaine aldehyde + Water + Nicotinamide adenine dinucleotide => glycine betaine + 2 proton + Nicotinamide adenine dinucleotide - reduced  (cytosol)
   Genes: ECPA22_RS22475

5. betaine-aldehyde dehydrogenase, EC 1.2.1.8
   betaine aldehyde + Water + Nicotinamide adenine dinucleotide phosphate => glycine betaine + 2 proton + Nicotinamide adenine dinucleotide phosphate - reduced  (cytosol)
   Genes: ECPA22_RS22475

6. homoserine dehydrogenase (NADH), EC 1.1.1.3
   L-homoserine + Nicotinamide adenine dinucleotide <=> L-Aspartate 4-semialdehyde + proton + Nicotinamide adenine dinucleotide - reduced  (cytosol)
   Genes: 1005497.3.195_1.peg or 1005497.3.5087_1.peg

7. homoserine dehydrogenase (NADPH), EC 1.1.1.3
   L-homoserine + Nicotinamide adenine dinucleotide phosphate <=> L-Aspartate 4-semialdehyde + proton + Nicotinamide adenine dinucleotide phosphate - reduced  (cytosol)
   Genes: 1005497.3.195.peg or 1005497.3.5087.peg

8. homoserine kinase, EC 2.7.1.39
   ATP + L-homoserine => ADP + proton + O-phosphonato-L-homoserine(2-)  (cytosol)
   Genes: 1005497.3.196_6.peg

9. Threonine Synthase, EC 4.2.3.1
   Water + O-phosphonato-L-homoserine(2-) => hydrogenphosphate + L-threonine  (cytosol)
   Genes: 1005497.3.197.peg

10. Threonine aldolase
   L-threonine => Acetaldehyde + Glycine  (cytosol)
   Genes: 1005497.3.1091.peg

11. glycine-cleavage complex, EC 1.4.4.2
   Glycine + proton + Lipoylprotein => S-Aminomethyldihydrolipoylprotein + Carbon dioxide  (cytosol)
   Genes: ECPA22_RS07160

12. glycine cleavage complex, EC 2.1.2.10
   S-Aminomethyldihydrolipoylprotein + 5,6,7,8-Tetrahydrofolate => Dihydrolipolprotein + 5,10-Methylenetetrahydrofolate + Ammonium  (cytosol)
   Genes: ECPA22_RS07150 and ECPA22_RS07155

13. glycine-cleavage complex, EC 1.8.1.4
   Dihydrolipolprotein + Nicotinamide adenine dinucleotide => proton + Lipoylprotein + Nicotinamide adenine dinucleotide - reduced  (cytosol)
   Genes: ECPA22_RS23645 or (ECPA22_RS07160 and ECPA22_RS07155) or unknown genes and ECPA22_RS07155)

14. Glycine Hydroxymethyltransferase, Reversible, EC 2.1.2.1
   L-serine + 5,6,7,8-Tetrahydrofolate <=> Glycine + Water + 5,10-Methylenetetrahydrofolate  (cytosol)
   Genes: 1005497.3.3657.peg

15. glycine C-acetyltransferase, EC 2.3.1.29
   Acetyl-CoA + Glycine <=> L-2-amino-3-oxobutanoic acid + Coenzyme A  (cytosol)
   Genes: 1005497.3.4838_4.peg

16. L-threonine dehydrogenase, EC 1.1.1.103
   Nicotinamide adenine dinucleotide + L-threonine => L-2-amino-3-oxobutanoic acid + proton + Nicotinamide adenine dinucleotide - reduced  (cytosol)
   Genes: 1005497.3.4837.peg

17. L-Threonine Deaminase, EC 4.3.1.19
   L-threonine => 2-Oxobutanoate + Ammonium  (cytosol)
   Genes: 1005497.3.4287_2.peg or 1005497.3.5124_3.peg

18. Phosphoserine Transaminase, EC 2.6.1.52
   3-phosphonatooxypyruvate(3-) + L-glutamate => 2-Oxoglutarate + O-Phospho-L-serine  (cytosol)
   Genes: 1005497.3.1128_2.peg

19. Phosphoserine Phosphatase (L-Serine), EC 3.1.3.3
   Water + O-Phospho-L-serine => hydrogenphosphate + L-serine  (cytosol)
   Genes: 1005497.3.178_4.peg

20. d_Serine deaminase, EC 4.3.1.18
   D-serine => Ammonium + Pyruvate  (cytosol)
   Genes: ECPA22_RS09825